# Cardiolipin Biosynthesis CL(a-13:0/14:0/19:0/i-20:0) (SMP0675263)

Organism: Rattus norvegicus
Category: Metabolite Pathway / Metabolic
Propagated by homology from SMP0230646

## Description
Cardiolipin (CL) is an important component of the inner mitochondrial membrane where it constitutes about 20% of the total lipid composition. It is essential for the optimal function of numerous enzymes that are involved in mitochondrial energy metabolism (Wikipedia). Cardiolipin biosynthesis occurs mainly in the mitochondria, but there also exists an alternative synthesis route for CDP-diacylglycerol that takes place in the endoplasmic reticulum. This second route may supplement this pathway. All membrane-localized enzymes are coloured dark green in the image. First, dihydroxyacetone phosphate (or glycerone phosphate) from glycolysis is used by the cytosolic enzyme glycerol-3-phosphate dehydrogenase [NAD(+)] to synthesize sn-glycerol 3-phosphate. Second, the mitochondrial outer membrane enzyme glycerol-3-phosphate acyltransferase esterifies an acyl-group to the sn-1 position of sn-glycerol 3-phosphate to form 1-acyl-sn-glycerol 3-phosphate (lysophosphatidic acid or LPA). Third, the enzyme 1-acyl-sn-glycerol-3-phosphate acyltransferase converts LPA into phosphatidic acid (PA or 1,2-diacyl-sn-glycerol 3-phosphate) by esterifying an acyl-group to the sn-2 position of the glycerol backbone. PA is then transferred to the inner mitochondrial membrane to continue cardiolipin synthesis. Fourth, magnesium-dependent phosphatidate cytidylyltransferase catalyzes the conversion of PA into CDP-diacylglycerol. Fifth, CDP-diacylglycerol--glycerol-3-phosphate 3-phosphatidyltransferase synthesizes phosphatidylglycerophosphate (PGP). Sixth, phosphatidylglycerophosphatase and protein-tyrosine phosphatase dephosphorylates PGP to form phosphatidylglycerol (PG). Last, cardiolipin synthase catalyzes the synthesis of cardiolipin by transferring a phosphatidyl group from a second CDP-diacylglycerol to PG. It requires a divalent metal cation cofactor.

## References
PMID 15057822, PMID 22673903, PMID 15489334, PMID 15632090